anhydromuropeptides recycling II in Citrobacter youngae
Subsystem of Citrobacter_youngae_Metacyc (JunGeng/Microbiota-D3), a genome-scale metabolic model of Citrobacter youngae. It holds 5 reactions and 8 genes.

1. anhydro-N-acetylmuramoyl-L-alanine amidase;1,6-anhydro-N-acetylmuramoyl-L-alanine amidase (RXN0-5225), EC 3.5.1.28
   GlcNAc-1,6-anhMurNAc-L-Ala-gamma-D-Glu-DAP-D-Ala + H2O -> N-acetyl-beta-D-glucosamine-1,6-anhydro-N-acetyl-beta-D-muramate + L-alanyl-gamma-D-glutamyl-meso-2,6-diaminopimeloyl-D-alanine  (system)
   Genes: WP_124021575.1 or WP_124021859.1

2. beta-N-acetylhexosaminidase;glcNAc-1,6-anhMurNAcaminidase (RXN0-5226), EC 3.2.1.52
   N-acetyl-beta-D-glucosamine-1,6-anhydro-N-acetyl-beta-D-muramate + H2O -> 1,6-anhydro-N-acetyl-beta-muramate + N-acetyl-beta-D-glucosamine  (system)
   Genes: WP_124021656.1

3. anhydro-N-acetylmuramic acid kinase (RXN0-4621), EC 2.7.1.170
   ATP + 1,6-anhydro-N-acetyl-beta-muramate + H2O -> ADP + N-acetyl-D-muramate 6-phosphate + H+  (system)
   Genes: anmK

4. peptidoglycan LD-carboxypeptidase;muramoyltetrapeptide carboxypeptidase;L,D-carboxypeptidase (RXN0-5227), EC 3.4.17.13
   L-alanyl-gamma-D-glutamyl-meso-2,6-diaminopimeloyl-D-alanine + H2O -> D-alanine + L-alanyl-gamma-D-glutamyl-meso-diaminopimelate  (system)
   Genes: mepS or QRZ63_RS09565 or WP_124020937.1

5. UDP-N-acetylmuramate--L-alanyl-gamma-D-glutamyl-meso-2,6-diaminoheptandioate ligase;UDP-N-acetylmuramate:L-alanyl-gamma-D-glutamyl-meso-diaminopimelate ligase (RXN0-2361), EC 6.3.2.45
   ATP + L-alanyl-gamma-D-glutamyl-meso-diaminopimelate + UDP-N-acetyl-alpha-D-muramate -> ADP + H+ + phosphate + UDP-N-acetyl-alpha-D-muramoyl-L-alanyl-gamma-D-glutamyl-meso-2,6-diaminopimelate  (system)
   Genes: WP_101742931.1

Genes: mepS, QRZ63_RS09565, WP_124020937.1, WP_124021656.1, WP_124021575.1, WP_124021859.1, anmK, WP_101742931.1